Riboflavin metabolism in Desulfobacca acetoxidans (strain ATCC 700848 / DSM 11109 / ASRB2)
Subsystem of Path2Models BMID000000140546, a genome-scale metabolic model of Desulfobacca acetoxidans (strain ATCC 700848 / DSM 11109 / ASRB2). It holds 11 reactions and 12 genes.
The model assigns no subsystems; reactions are grouped by the KEGG pathway of their KEGG reaction, so a group may be only a fragment of its pathway. Arrows are two-way because the pipeline did not curate directions.

1. ATP:FMN adenylyltransferase, EC 2.7.7.2
   H(+) + ATP + flavin mononucleotide ⇌ diphosphate(3-) + FAD  (intracellular)
   Genes: Desac_2284 or MetaCyc_GHK9_2324_MONOMER

2. GTP 7,8-8,9-dihydrolase (diphosphate-forming), EC 3.5.4.25
   3 H2O + GTP ⇌ 2 H(+) + diphosphate(3-) + formate + 2,5-diamino-4-hydroxy-6-(5-phosphonatoribosylamino)pyrimidine(3-)  (intracellular)
   Genes: Desac_2612 or MetaCyc_GHK9_2656_MONOMER

3. 2,5-Diamino-6-hydroxy-4-(5-phosphoribosylamino)-pyrimidine 2-aminohydrolase, EC 3.5.4.26
   H(+) + H2O + 2,5-diamino-4-hydroxy-6-(5-phosphonatoribosylamino)pyrimidine(3-) ⇌ NH4(+) + 5-amino-6-(5-phospho-D-ribosylamino)uracil  (intracellular)
   Genes: Desac_0560 or MetaCyc_GHK9_568_MONOMER

4. 5-amino-6-(5-phosphoribitylamino)uracil:NADP+ 1'-oxidoreductase, EC 1.1.1.193
   H(+) + 5-amino-6-(5-phospho-D-ribosylamino)uracil + NADPH ⇌ 5-amino-6-(5-phospho-D-ribitylamino)uracil + NADP(+)  (intracellular)
   Genes: Desac_0560 or MetaCyc_GHK9_568_MONOMER

5. R07280, EC 3.1.3.-
   5-amino-6-(D-ribitylamino)uracil + phosphate ⇌ 5-amino-6-(5-phospho-D-ribitylamino)uracil + H2O  (intracellular)

6. FMNH2:NADP+ oxidoreductase, EC 1.5.1.-, 1.5.1.29, 1.5.1.38, 1.5.1.39
   2 H(+) + flavin mononucleotide + NADPH ⇌ FMNH2 + NADP(+)  (intracellular)
   Genes: MetaCyc_GHK9_959_MONOMER or MetaCyc_GHK9_1715_MONOMER

7. D-ribulose 5-phosphate formate-lyase (L-3,4-dihydroxybutan-2-one 4-phosphate-forming), EC 4.1.99.12
   H(+) + 1-deoxy-L-glycero-tetrulose 4-phosphate + formate ⇌ D-ribulose 5-phosphate(2-)  (intracellular)
   Genes: Desac_2612 or MetaCyc_GHK9_2656_MONOMER

8. ATP:riboflavin 5'-phosphotransferase, EC 2.7.1.26
   H(+) + flavin mononucleotide + ADP ⇌ riboflavin + ATP  (intracellular)
   Genes: Desac_2284 or MetaCyc_GHK9_2324_MONOMER

9. 6,7-Dimethyl-8-(1-D-ribityl)lumazine:6,7-dimethyl-8-(1-D-ribityl)lumazine 2,3-butanediyltransferase, EC 2.5.1.9
   H(+) + riboflavin + 5-amino-6-(D-ribitylamino)uracil ⇌ H(+) + 2 6,7-dimethyl-8-(1-D-ribityl)lumazine  (intracellular)
   Genes: Desac_2613 or MetaCyc_GHK9_2655_MONOMER or MetaCyc_GHK9_2657_MONOMER

10. 5-amino-6-(D-ribitylamino)uracil butanedionetransferase, EC 2.5.1.78, 2.5.1.9
   H(+) + 6,7-dimethyl-8-(1-D-ribityl)lumazine + 2 H2O + phosphate ⇌ H(+) + 1-deoxy-L-glycero-tetrulose 4-phosphate + 5-amino-6-(D-ribitylamino)uracil  (intracellular)
   Genes: Desac_2611 or MetaCyc_GHK9_2655_MONOMER

11. CTP:riboflavin 5'-phosphotransferase, EC 2.7.1.161
   H(+) + CDP + flavin mononucleotide ⇌ riboflavin + CTP(3-)  (intracellular)
   Genes: Desac_2284

Genes: Desac_2612, MetaCyc_GHK9_2656_MONOMER, Desac_2284, MetaCyc_GHK9_2324_MONOMER, Desac_0560, MetaCyc_GHK9_568_MONOMER, Desac_2611, MetaCyc_GHK9_2655_MONOMER, Desac_2613, MetaCyc_GHK9_2657_MONOMER, MetaCyc_GHK9_959_MONOMER, MetaCyc_GHK9_1715_MONOMER